Miscellaneous in Clostridioides difficile 002 P50 2011
Subsystem of AGORA2 Clostridioides difficile 002 P50 2011, a genome-scale metabolic model of Clostridioides difficile 002 P50 2011, version 2.01. It holds 12 reactions and 24 genes.

1. Amide hydrolase
   Amide + Water <=> R total + Ammonium  (cytosol)
   Genes: (WP_003425147.1 or HMPREF1122_RS18170) or (WP_003428011.1 or HMPREF1122_RS11485)

2. cyclic 2,3-diphosphoglycerate synthase
   2,3-bisphosphonato-D-glycerate(5-) + ATP + proton <=> ADP + Cyclic 2,3-bisphospho-D-glycerate + hydrogenphosphate  (cytosol)
   Genes: ispF or HMPREF1122_RS17190

3. D-Glyceraldehyde 3-phosphate phosphatase
   L-arginine + Glyceraldehyde 3-phosphate <=> proton + L-N2-(2-Carboxyethyl)arginine + hydrogenphosphate  (cytosol)
   Genes: murA or HMPREF1122_RS17310

4. Carboxylic Acid Dissociation, EC 4.2.1.1
   Carbon dioxide + Water <=> proton + Bicarbonate  (cytosol)
   Genes: HMPREF1122_RS02240 or KNZ77_RS10830

5. S-Adenosyl-L-Methionine:tRNA Guanine N7-Methyltransferase;, EC 2.1.1.33
   tRNA-Containing-N7-Methylguanine + S-Adenosyl-L-homocysteine + proton <=> tRNA-Guanine + S-Adenosyl-L-methionine  (cytosol)
   Genes: WP_003428602.1

6. alcohol:NAD+ oxidoreductase
   2-Hydroxymethylnaphthalene + Nicotinamide adenine dinucleotide <=> 2-Naphthaldehyde + proton + Nicotinamide adenine dinucleotide - reduced  (cytosol)
   Genes: WP_003425185.1 or HMPREF1122_RS12120 or WP_003427303.1 or HMPREF1122_RS01375 or HMPREF1122_RS14480 or HMPREF1122_RS13260 or HMPREF1122_RS07005 or WP_003428681.1

7. alcohol:NAD+ oxidoreductase
   1-Hydroxymethylnaphthalene + Nicotinamide adenine dinucleotide <=> 1-Naphthaldehyde + proton + Nicotinamide adenine dinucleotide - reduced  (cytosol)
   Genes: WP_003428681.1 or HMPREF1122_RS07005 or HMPREF1122_RS14480 or HMPREF1122_RS13260 or HMPREF1122_RS01375 or WP_003427303.1 or WP_003425185.1 or HMPREF1122_RS12120

8. primary_alcohol:NAD+ oxidoreductase
   Primary alcohol + Nicotinamide adenine dinucleotide <=> Aldehyde + proton + Nicotinamide adenine dinucleotide - reduced  (cytosol)
   Genes: WP_003425185.1 or HMPREF1122_RS12120 or HMPREF1122_RS01375 or WP_003427303.1 or HMPREF1122_RS14480 or HMPREF1122_RS13260 or WP_003428681.1 or HMPREF1122_RS07005

9. Aldehyde:oxygen oxidoreductase
   Aldehyde + Water + O2 => R total + Hydrogen peroxide + proton  (cytosol)
   Genes: WP_003429018.1 or WP_003429033.1 or WP_003430642.1

10. [Acetyl-CoA carboxylase] phosphate phosphohydrolase
   [Acetyl-CoA carboxylase] phosphate + Water <=> [Acetyl-CoA carboxylase] + proton + hydrogenphosphate  (cytosol)
   Genes: WP_003425884.1 or WP_003430399.1

11. Secondary_alcohol:NAD+ oxidoreductase
   Secondary alcohol + Nicotinamide adenine dinucleotide <=> proton + Ketone + Nicotinamide adenine dinucleotide - reduced  (cytosol)
   Genes: HMPREF1122_RS13260 or HMPREF1122_RS14480 or WP_003428681.1 or HMPREF1122_RS07005 or HMPREF1122_RS12120 or WP_003425185.1 or HMPREF1122_RS01375 or WP_003427303.1

12. (S)-Methylmalonate Semialdehyde:Oxygen Oxidoreductase Valine, Leucine And Isoleucine Degradation, EC 1.2.3.1
   Methylmalonate + Hydrogen peroxide + proton <=> 2-methyl-3-oxopropanoate + Water + O2  (cytosol)
   Genes: WP_003429033.1 or WP_003429018.1 or WP_003430642.1